4_gapfilling_aucome (AuReMe/MeneVal): GDP-L-colitose biosynthesis
Organism: an organism or community that the file does not name
3 reactions and 1 gene.

1. GDP-mannose 4,6-dehydratase
   GDP-α-D-mannose → GDP-4-dehydro-α-D-rhamnose + H2O  (cytosol)
   Genes: c2579

2. RXN-15217
   H+ + 2-GDP-[(2S,3S,6R)-5-amino-6-methyl-3,6-dihydro-2H-pyran-3-ol] → 2-GDP-[(2S,3S,6R)-5-imino-6-methyloxan-3-ol]  (cytosol)

3. RXN-15218
   2-GDP-[(2S,3S,6R)-5-imino-6-methyloxan-3-ol] + H2O → GDP-4-dehydro-3,6-dideoxy-α-D-mannose + ammonium  (cytosol)